1111069.0 (lanl/friendlyNets): Exchange and demand reactions
Organism: Thermus sp. CCB_US3_UF1
60 reactions.

Boundary reactions, extracellular space, both ways: H+; Fumarate; Succinate; Pb; TRHL; Cd2+; Cbl; Glycerol-3-phosphate; Urea; Cu2+; L-Leucine; Cys-Gly; NH3; Ni2+; K+; Glycerol; Phosphate; Zn2+; Spermidine; Gly-Cys; Putrescine; Citrate; fe3; Vitamin B12r; Heme; Glycine; Na+; Maltose; Cl-; Hg2+; L-Isoleucine; BIOT; Vitamin B12; Uracil; L-Valine; Thiamin; Calomide; Ala-Ala; H2O; Mg; O2; CO2; Enterobactin; Fe-enterochlin.

Boundary reactions, cytosol, leaves the system: Biomass; glycogen(n-1); S-Adenosyl-4-methylthio-2-oxobutanoate.

Boundary reactions, extracellular space, enters the system: NADP; Mn2+; Deoxyadenosine; L-Tryptophan; GSH; meso-2,6-Diaminopimelate; Co2+; Ca2+; 8-Amino-7-oxononanoate; Dephospho-CoA; Fe2+; Palmitate; 1,2-Diacyl-sn-glycerol dioctadecanoyl.